Arginine and proline metabolism in Clostridium botulinum A str Hall
Subsystem of AGORA2 Clostridium botulinum A str Hall, a genome-scale metabolic model of Clostridium botulinum A str Hall, version 2.01. It holds 25 reactions and 36 genes.

1. 1-Pyrroline-4-hydroxy-2-carboxylate aminohydrolase (decyclizing), EC 3.5.4.22
   1-Pyrroline-4-hydroxy-2-carboxylate + H2O + H+ <-> 2,5-Dioxopentanoate + Ammonium  (cytosol)
   Genes: g.1489.peg.1781

2. 5-deoxyadenosine nuclosidase
   5-Deoxyadenosine + H2O -> 5-deoxyribose + Adenine  (cytosol)

3. Adenosylmethionine Decarboxylase, EC 4.1.1.50
   S-Adenosyl-L-methionine + H+ <-> S-Adenosylmethioninamine + CO2  (cytosol)
   Genes: g.1489.peg.2657

4. Arginine deiminase, EC 3.5.3.6
   L-arginine + H2O -> L-citrulline + Ammonium  (cytosol)
   Genes: ((g.1489.peg.448 or g.1489.peg.3366)) or ((g.1489.peg.3366 or g.1489.peg.448))

5. arginine decarboxylase, EC 4.1.1.19
   L-arginine + H+ -> agmatinium(2+) + CO2  (cytosol)
   Genes: g.1489.peg.2162

6. Agmantine deiminase, EC 3.5.3.12
   agmatinium(2+) + H2O -> N-Carbamoylputrescine + Ammonium  (cytosol)
   Genes: g.1489.peg.3421

7. Carbamate kinase
   ATP + CO2 + Ammonium -> ADP + Carbamoyl phosphate + 2 H+  (cytosol)
   Genes: g.1489.peg.1393

8. N-acetylornithine carbamoyltransferase, EC 2.1.3.9
   N(2)-acetyl-L-ornithine + Carbamoyl phosphate -> N-Acetyl-L-citrulline + phosphate  (cytosol)
   Genes: 441771.4.peg.2290 or 441771.4.peg.2604

9. L-Erythro-4-Hydroxyglutamate:2-Oxoglutarate Aminotransferase, EC 2.6.1.1
   2-Oxoglutarate + erythro-4-hydroxy-L-glutamate(1-) -> 4-hydroxy-2-oxoglutarate(2-) + L-glutamate  (cytosol)
   Genes: g.1489.peg.1961 or g.1489.peg.53 or g.1489.peg.3416 or g.1489.peg.1209 or g.1489.peg.214 or g.1489.peg.416 or g.1489.peg.1485 or g.1489.peg.1865 or g.1489.peg.3308 or g.1489.peg.2682

10. 2-dehydro-3-deoxy-phosphogluconate aldolase, EC 4.1.2.14
   4-hydroxy-2-oxoglutarate(2-) <-> glyoxylate + Pyruvate  (cytosol)
   Genes: ((g.1489.peg.2126) and (g.1489.peg.2126)) or ((g.1489.peg.2126))

11. ornithine transacetylase, EC 2.3.1.35
   N(2)-acetyl-L-ornithine + L-glutamate <-> N-acetyl-L-glutamate(2-) + Ornithine  (cytosol)
   Genes: 441771.6.2702.peg

12. ornithine cyclodeaminase, EC 4.3.1.12
   Ornithine -> Ammonium + L-proline  (cytosol)
   Genes: 441771.4.peg.2272

13. L-ProlineNADP+ 5-oxidoreductase, EC 1.5.1.2
   NADP+ + L-proline <-> 1-Pyrroline-5-carboxylate + 2 H+ + NADPH  (cytosol)
   Genes: 441771.4.peg.2895

14. L-ProlineNAD+ 5-Oxidoreductase, EC 1.5.1.2, 1.5.99.8
   NAD+ + L-proline -> 1-Pyrroline-5-carboxylate + 2 H+ + NADH  (cytosol)
   Genes: g.1489.peg.2881

15. proline racemase, EC 5.1.1.4
   L-proline <-> D-proline  (cytosol)
   Genes: g.1489.peg.1326

16. 5-Aminopentanoate:lipoate oxidoreductase (cyclizing), EC 1.4.1.12, 1.21.4.1
   5-Aminopentanoate + Lipoate <-> dihydrolipoate + H+ + D-proline  (cytosol)
   Genes: ((g.1489.peg.1837 or g.1489.peg.1829)) or ((g.1489.peg.1084 or g.1489.peg.1697 or g.1489.peg.1522 or g.1489.peg.1327 or g.1489.peg.1379)) or ((g.1489.peg.1379 or g.1489.peg.1327 or g.1489.peg.1522 or g.1489.peg.1697 or g.1489.peg.1084))

17. D-proline reductase, EC 1.21.4.1
   H+ + NADH + D-proline -> 5-Aminopentanoate + NAD+  (cytosol)

18. ornithine transaminase, EC 2.6.1.13
   2-Oxoglutarate + Ornithine -> L-Glutamate 5-semialdehyde + L-glutamate  (cytosol)

19. gamma-glutamyl-gamma aminobutyric acid dehydrogenase, EC 1.2.1.-
   gamma-glutamyl-gamma-butyraldehyde + H2O + NADP+ <-> gamma-glutamyl-gamma aminobutyric acid + 2 H+ + NADPH  (cytosol)
   Genes: g.1489.peg.2056

20. Gamma-glutamyl-gamma aminobutyric acid dehydrogenase, NAD, EC 1.2.1.-
   gamma-glutamyl-gamma-butyraldehyde + H2O + NAD+ <-> gamma-glutamyl-gamma aminobutyric acid + 2 H+ + NADH  (cytosol)
   Genes: g.1489.peg.2056

21. methylthioadenosine nucleosidase, EC 3.2.2.16
   5-Methylthioadenosine + H2O -> 5-Methylthio-D-ribose + Adenine  (cytosol)
   Genes: (g.1489.peg.507) and (g.1489.peg.507)

22. 5-methylthioribose kinase, EC 2.7.1.100
   5-Methylthio-D-ribose + ATP -> 5-Methylthio-5-deoxy-D-ribose 1-phosphate + ADP + H+  (cytosol)
   Genes: g.1489.peg.932

23. 5-Methylthioribose-1-Phosphate Isomerase, EC 5.3.1.23
   5-Methylthio-5-deoxy-D-ribose 1-phosphate <-> 5-Methylthio-5-deoxy-D-ribulose 1-phosphate  (cytosol)
   Genes: g.1489.peg.812

24. Succinylarginine dihydrolase, EC 2.6.1.69
   2 H2O + 2 H+ + N2-Succinyl-L-arginine -> CO2 + 2 Ammonium + N2-Succinyl-L-ornithine  (cytosol)
   Genes: g.1489.peg.448 or g.1489.peg.3366

25. urease, EC 3.5.1.5
   H2O + 2 H+ + Urea -> CO2 + 2 Ammonium  (cytosol)